AGORA 1.03 Brevibacillus agri 5-2: Glycolysis/gluconeogenesis
Organism: Brevibacillus agri 5-2
33 reactions and 62 genes.

1. 6-phospho-beta-glucosidase (6PHBG), EC 3.2.1.86
   H2O + Salicin 6-phosphate -> 2-(Hydroxymethyl)phenol + D-Glucose 6-phosphate  (cytosol)
   Genes: g.240096.CDS.3987

2. alpha-D-Glucose 6-phosphate ketol-isomerase (G6PI), EC 5.1.3.15, 5.3.1.9
   D-Glucose 6-phosphate <-> beta-D-glucose 6-phosphate  (cytosol)
   Genes: g.240096.CDS.2176

3. beta-D-Glucose 6-phosphate ketol-isomerase (G6PI3), EC 5.3.1.9
   beta-D-glucose 6-phosphate <-> D-Fructose 6-phosphate  (cytosol)
   Genes: g.240096.CDS.2176

4. Phosphofructokinase (PFK), EC 2.7.1.11
   ATP + D-Fructose 6-phosphate -> ADP + D-Fructose 1,6-bisphosphate + H+  (cytosol)
   Genes: (g.240096.CDS.1490 or g.240096.CDS.3229) or (g.240096.CDS.5427 or g.240096.CDS.5035)

5. Fructose-Bisphosphate Aldolase (FBA), EC 4.1.2.13
   D-Fructose 1,6-bisphosphate <-> Dihydroxyacetone phosphate + Glyceraldehyde 3-phosphate  (cytosol)
   Genes: g.240096.CDS.97 or g.240096.CDS.1400 or g.240096.CDS.112

6. Triose-Phosphate Isomerase (TPI), EC 5.3.1.1
   Dihydroxyacetone phosphate <-> Glyceraldehyde 3-phosphate  (cytosol)
   Genes: g.240096.CDS.5422

7. Glyceraldehyde-3-Phosphate Dehydrogenase (GAPD), EC 1.2.1.12, 1.2.1.59
   Glyceraldehyde 3-phosphate + NAD+ + phosphate <-> 3-Phospho-D-glyceroyl phosphate + H+ + NADH  (cytosol)
   Genes: g.240096.CDS.3389 or g.240096.CDS.5099

8. Diphosphoglyceromutase (DPGM), EC 5.4.2.4
   3-Phospho-D-glyceroyl phosphate <-> 2,3-bisphosphonato-D-glycerate(5-) + H+  (cytosol)
   Genes: g.240096.CDS.2643 or g.240096.CDS.4406

9. D-Glyceraldehyde-3-phosphate:NADP+ oxidoreductase(phosphorylating) (GAPD_NADP)
   Glyceraldehyde 3-phosphate + NADP+ + phosphate <-> 3-Phospho-D-glyceroyl phosphate + H+ + NADPH  (cytosol)
   Genes: g.240096.CDS.613

10. Phosphoglycerate Kinase (PGK), EC 2.7.2.3
   3-Phospho-D-glycerate + ATP <-> 3-Phospho-D-glyceroyl phosphate + ADP  (cytosol)
   Genes: g.240096.CDS.5361

11. Fructose-Bisphosphatase (FBP), EC 3.1.3.11
   D-Fructose 1,6-bisphosphate + H2O -> D-Fructose 6-phosphate + phosphate  (cytosol)
   Genes: (g.240096.CDS.513 or g.240096.CDS.557) or (g.240096.CDS.1084 or g.240096.CDS.5405)

12. Glucose-6-Phosphate Isomerase (PGI), EC 5.3.1.9
   D-Glucose 6-phosphate <-> D-Fructose 6-phosphate  (cytosol)
   Genes: g.240096.CDS.2176

13. Phosphoglucomutase (PGMT), EC 5.4.2.2, 5.4.2.5, 5.4.2.8
   D-Glucose 1-phosphate <-> D-Glucose 6-phosphate  (cytosol)

14. Salicin 6 phosphate glucohydrolase (6PHBG2)
   H2O + Salicin 6-phosphate -> 2-(Hydroxymethyl)phenol + beta-D-glucose 6-phosphate  (cytosol)
   Genes: g.240096.CDS.3987 or g.240096.CDS.3987

15. Arbutin 6-phosphate glucohydrolase (AB6PGH), EC 3.2.1.86
   Arbutin 6-phosphate + H2O -> D-Glucose 6-phosphate + Hydroquinone  (cytosol)
   Genes: g.240096.CDS.3987

16. Arbutin 6-phosphate glucohydrolase (AB6PGH2)
   Arbutin 6-phosphate + H2O -> beta-D-glucose 6-phosphate + Hydroquinone  (cytosol)
   Genes: g.240096.CDS.3987 or g.240096.CDS.3987

17. alcohol dehydrogenase (ethanol) (ALCD2x), EC 1.1.1.1, 1.1.1.71
   ethanol + NAD+ <-> acetaldehyde + H+ + NADH  (cytosol)
   Genes: (g.240096.CDS.1492 or g.240096.CDS.3683 or g.240096.CDS.1897 or g.240096.CDS.5375 or g.240096.CDS.2521 or g.240096.CDS.503 or g.240096.CDS.5261 or g.240096.CDS.3927 or g.240096.CDS.3380) or (g.240096.CDS.1492 or g.240096.CDS.3683 or g.240096.CDS.1897 or g.240096.CDS.5375 or g.240096.CDS.2521 or g.240096.CDS.5261 or g.240096.CDS.503 or g.240096.CDS.3927 or g.240096.CDS.3380)

18. Aldehyde Dehydrogenase (Acetaldehyde, NAD) (ALDD2x), EC 1.2.1.3, 1.2.1.5
   acetaldehyde + H2O + NAD+ -> acetate + 2 H+ + NADH  (cytosol)
   Genes: g.240096.CDS.1505 or g.240096.CDS.3621 or g.240096.CDS.4976 or g.240096.CDS.3594 or g.240096.CDS.3635 or g.240096.CDS.5280 or g.240096.CDS.2290 or g.240096.CDS.1608 or g.240096.CDS.4808 or g.240096.CDS.3989 or g.240096.CDS.138

19. Acetyl Coenzyme A Synthetase (ACS), EC 6.2.1.1
   acetate + ATP + CoA -> Acetyl-CoA + AMP + Diphosphate  (cytosol)
   Genes: g.240096.CDS.5438 or g.240096.CDS.5408 or g.240096.CDS.4058

20. pyruvate dehydrogenase (dihydrolipoamide) reversible (PDHbr), EC 2.3.1.12, 2.3.1.168
   S-Acetyldihydrolipoamide + CoA <-> Acetyl-CoA + dihydrolipoamide  (cytosol)
   Genes: g.240096.CDS.2776 or g.240096.CDS.3086

21. pyruvate dehydrogenase (dihydrolipoamide dehydrogenase) (PDHc)
   dihydrolipoamide + NAD+ -> H+ + lipoamide + NADH  (cytosol)
   Genes: (g.240096.CDS.4029 or g.240096.CDS.527) or (g.240096.CDS.208 or g.240096.CDS.2414) or g.240096.CDS.3362

22. pyruvate dehydrogenase (lipoamide) (PDHa), EC 1.2.4.1
   H+ + lipoamide + pyruvate -> S-Acetyldihydrolipoamide + CO2  (cytosol)

23. 6-phospho-beta-glucosidase (BGLA1)
   6-Phospho-beta-D-glucosyl-(1,4)-D-glucose + H2O -> D-Glucose 6-phosphate + D-glucose  (cytosol)
   Genes: g.240096.CDS.3987 or g.240096.CDS.3987

24. Hexokinase (D-Glucose:ATP) (HEX1), EC 2.7.1.1, 2.7.1.2
   ATP + D-glucose -> ADP + D-Glucose 6-phosphate + H+  (cytosol)
   Genes: g.240096.CDS.2760 or g.240096.CDS.4076

25. Enolase (ENO), EC 4.2.1.11
   D-Glycerate 2-phosphate <-> H2O + Phosphoenolpyruvate  (cytosol)
   Genes: g.240096.CDS.5254 or (g.240096.CDS.1997 or g.240096.CDS.409)

26. Pyruvate Kinase (PYK), EC 2.7.1.40
   ADP + H+ + Phosphoenolpyruvate -> ATP + pyruvate  (cytosol)
   Genes: g.240096.CDS.3345

27. L-Lactate Dehydrogenase (LDH_L), EC 1.1.1.27
   (S)-lactate + NAD+ <-> H+ + NADH + pyruvate  (cytosol)
   Genes: g.240096.CDS.4819 or g.240096.CDS.4819

28. phosphoenolpyruvate synthase (PPS), EC 2.7.9.2
   ATP + H2O + pyruvate -> AMP + 2 H+ + Phosphoenolpyruvate + phosphate  (cytosol)
   Genes: g.240096.CDS.4632

29. fructose-1-phosphate kinase (FRUK), EC 2.7.1.56
   ATP + D-Fructose 1-phosphate -> ADP + D-Fructose 1,6-bisphosphate + H+  (cytosol)
   Genes: g.240096.CDS.2724 and unknown gene

30. ATPD-glucose 6-phosphotransferase (HEXb)
   ATP + beta D-glucose -> ADP + beta-D-glucose 6-phosphate + H+  (cytosol)
   Genes: g.240096.CDS.2760 or g.240096.CDS.4076

31. Phosphoenolpyruvate Carboxykinase (GTP) (PEPCK)
   GTP + Oxaloacetate -> CO2 + GDP + Phosphoenolpyruvate  (cytosol)
   Genes: g.240096.CDS.1097

32. Phosphofructokinase (PFK_2), EC 2.7.1.11, 2.7.1.144, 2.7.1.56
   ATP + D-Tagatose 6-phosphate -> ADP + H+ + D-Tagatose 1,6-biphosphate  (cytosol)
   Genes: (g.240096.CDS.2724 and unknown gene) or (g.240096.CDS.1490 or g.240096.CDS.3229) or (g.240096.CDS.5427 or g.240096.CDS.5035)

33. Phosphoglycerate Mutase (PGM), EC 5.4.2.1, 5.4.2.11, 5.4.2.12
   D-Glycerate 2-phosphate <-> 3-Phospho-D-glycerate  (cytosol)
   Genes: g.240096.CDS.785 or g.240096.CDS.5291